Pathway: Biosynthesis of secondary metabolites - Chondrocystis sp. NIES-4102 (part 2 of 3)
KEGG pathway chon01110
Organism: Chondrocystis sp. NIES-4102 (Prokaryotes > Bacteria > Cyanobacteriota > Chondrocystis)
Genes are placed on KEGG's reference pathway by orthology. The organism may not use every step.

Histidine biosynthesis, PRPP => histidine (module M00026, partly present):
1. 5-Phospho-alpha-D-ribose 1-diphosphate <=> 1-(5-Phospho-D-ribosyl)-ATP. 1-(5-Phospho-D-ribosyl)-ATP + Diphosphate <=> ATP + 5-Phospho-alpha-D-ribose 1-diphosphate (R01071, EC 2.4.2.17). Catalysed by ATP phosphoribosyltransferase: hisG (NIES4102_38120); ATP phosphoribosyltransferase regulatory subunit: NIES4102_13520.
2. 1-(5-Phospho-D-ribosyl)-ATP <=> Phosphoribosyl-AMP. 1-(5-Phospho-D-ribosyl)-ATP + H2O <=> Phosphoribosyl-AMP + Diphosphate (R04035, EC 3.6.1.31). Catalysed by phosphoribosyl-AMP cyclohydrolase / phosphoribosyl-ATP pyrophosphohydrolase: hisIE (NIES4102_37780).
3. Phosphoribosyl-AMP <=> 5-(5-Phospho-D-ribosylaminoformimino)-1-(5-phosphoribosyl)-imidazole-4-carboxamide. Phosphoribosyl-AMP + H2O <=> 5-(5-Phospho-D-ribosylaminoformimino)-1-(5-phosphoribosyl)-imidazole-4-carboxamide (R04037, EC 3.5.4.19). Catalysed by phosphoribosyl-AMP cyclohydrolase / phosphoribosyl-ATP pyrophosphohydrolase: hisIE.
4. 5-(5-Phospho-D-ribosylaminoformimino)-1-(5-phosphoribosyl)-imidazole-4-carboxamide <=> N-(5'-Phospho-D-1'-ribulosylformimino)-5-amino-1-(5''-phospho-D-ribosyl)-4-imidazolecarboxamide (R04640, EC 5.3.1.16). Catalysed by phosphoribosylformimino-5-aminoimidazole carboxamide ribotide isomerase: hisA (NIES4102_11280).
5. N-(5'-Phospho-D-1'-ribulosylformimino)-5-amino-1-(5''-phospho-D-ribosyl)-4-imidazolecarboxamide <=> D-erythro-1-(Imidazol-4-yl)glycerol 3-phosphate. N-(5'-Phospho-D-1'-ribulosylformimino)-5-amino-1-(5''-phospho-D-ribosyl)-4-imidazolecarboxamide + L-Glutamine <=> D-erythro-1-(Imidazol-4-yl)glycerol 3-phosphate + 1-(5'-Phosphoribosyl)-5-amino-4-imidazolecarboxamide + L-Glutamate (R04558, EC 4.3.2.10). Catalysed by imidazole glycerol-phosphate synthase subunit HisF: NIES4102_28370; imidazole glycerol-phosphate synthase subunit HisH: hisH (NIES4102_12260).
6. D-erythro-1-(Imidazol-4-yl)glycerol 3-phosphate <=> 3-(Imidazol-4-yl)-2-oxopropyl phosphate. D-erythro-1-(Imidazol-4-yl)glycerol 3-phosphate <=> 3-(Imidazol-4-yl)-2-oxopropyl phosphate + H2O (R03457, EC 4.2.1.19). Catalysed by imidazoleglycerol-phosphate dehydratase: NIES4102_25850.
7. 3-(Imidazol-4-yl)-2-oxopropyl phosphate <=> L-Histidinol phosphate. L-Histidinol phosphate + 2-Oxoglutarate <=> 3-(Imidazol-4-yl)-2-oxopropyl phosphate + L-Glutamate (R03243, EC 2.6.1.9). Catalysed by histidinol-phosphate aminotransferase: NIES4102_25370.
8. L-Histidinol phosphate <=> L-Histidinol. Reaction R03013. No gene is listed for this step.
9. L-Histidinol <=> L-Histidinal. L-Histidinol + NAD+ <=> L-Histidinal + NADH + H+ (R03012, EC 1.1.1.23). Catalysed by histidinol dehydrogenase: hisD (NIES4102_01770).
10. L-Histidinal <=> L-Histidine. L-Histidinal + H2O + NAD+ <=> L-Histidine + NADH + H+ (R01163, EC 1.1.1.23). Catalysed by histidinol dehydrogenase: hisD.

Photorespiration (module M00532, partly present):
1. D-Ribulose 1,5-bisphosphate <=> 2-Phosphoglycolate + 3-Phospho-D-glycerate. D-Ribulose 1,5-bisphosphate + Oxygen <=> 3-Phospho-D-glycerate + 2-Phosphoglycolate (R03140, EC 4.1.1.39). Catalysed by ribulose-bisphosphate carboxylase large chain: rbcL (NIES4102_28340); ribulose-bisphosphate carboxylase small chain: rbcS (NIES4102_28360).
2. 2-Phosphoglycolate <=> Glycolate. 2-Phosphoglycolate + H2O <=> Glycolate + Orthophosphate (R01334, EC 3.1.3.18). Catalysed by phosphoglycolate phosphatase: NIES4102_11620, NIES4102_35970.
3. Glycolate + Oxygen <=> Glyoxylate + Hydrogen peroxide (R00475, EC 1.1.3.15). Catalysed by glycolate dehydrogenase FAD-linked subunit: NIES4102_34760; glycolate dehydrogenase FAD-binding subunit: NIES4102_01920; glycolate dehydrogenase iron-sulfur subunit: glcF (NIES4102_01930).
4. Hydrogen peroxide <=> Oxygen. 2 Hydrogen peroxide <=> Oxygen + 2 H2O (R00009, EC 1.11.1.6). Catalysed by catalase: NIES4102_17170.
5. From the product of step 3: Glyoxylate + L-Glutamate <=> 2-Oxoglutarate + Glycine. Glycine + 2-Oxoglutarate <=> Glyoxylate + L-Glutamate (R00372, EC 2.6.1.44). Catalysed by alanine-glyoxylate transaminase / serine-glyoxylate transaminase / serine-pyruvate transaminase: NIES4102_00350.
* Alternative to step 5: Glyoxylate => Glycine. L-Alanine + Glyoxylate <=> Pyruvate + Glycine (R00369, EC 2.6.1.44). Catalysed by alanine-glyoxylate transaminase / serine-glyoxylate transaminase / serine-pyruvate transaminase: NIES4102_00350.
6. Glycine <=> L-Serine. 5,10-Methylenetetrahydrofolate + Glycine + H2O <=> Tetrahydrofolate + L-Serine (R00945, EC 2.1.2.1). Catalysed by glycine hydroxymethyltransferase: NIES4102_37350.
7. L-Serine + Glyoxylate <=> Hydroxypyruvate + Glycine (R00588, EC 2.6.1.45). Catalysed by alanine-glyoxylate transaminase / serine-glyoxylate transaminase / serine-pyruvate transaminase: NIES4102_00350.
8. Hydroxypyruvate <=> D-Glycerate. Reaction R01388 or R01392. No gene is listed for this step.
9. D-Glycerate <=> 3-Phospho-D-glycerate. ATP + D-Glycerate <=> ADP + 3-Phospho-D-glycerate (R01514, EC 2.7.1.31). Catalysed by D-glycerate 3-kinase: NIES4102_26180.
10. From the product of step 7: Glycine <=> Ammonia. Glycine + Tetrahydrofolate + NAD+ <=> 5,10-Methylenetetrahydrofolate + Ammonia + CO2 + NADH + H+ (R01221, EC 1.4.1.27). Catalysed by glycine cleavage system P protein (glycine dehydrogenase): NIES4102_10350; dihydrolipoyl dehydrogenase: NIES4102_29720; glycine cleavage system T protein (aminomethyltransferase): NIES4102_24610; glycine cleavage system H protein: NIES4102_10360.

Riboflavin biosynthesis, plants and bacteria, GTP => riboflavin/FMN/FAD (module M00125, partly present):
1. GTP <=> 2,5-Diamino-6-(5-phospho-D-ribosylamino)pyrimidin-4(3H)-one. GTP + 4 H2O <=> Formate + 2,5-Diamino-6-(5-phospho-D-ribosylamino)pyrimidin-4(3H)-one + 2 Orthophosphate (R00425, EC 3.5.4.25). Catalysed by 3,4-dihydroxy 2-butanone 4-phosphate synthase / GTP cyclohydrolase II: NIES4102_37550.
2. 2,5-Diamino-6-(5-phospho-D-ribosylamino)pyrimidin-4(3H)-one <=> 5-Amino-6-(5'-phosphoribosylamino)uracil. 2,5-Diamino-6-(5-phospho-D-ribosylamino)pyrimidin-4(3H)-one + H2O <=> 5-Amino-6-(5'-phosphoribosylamino)uracil + Ammonia (R03459, EC 3.5.4.26). Catalysed by diaminohydroxyphosphoribosylaminopyrimidine deaminase / 5-amino-6-(5-phosphoribosylamino)uracil reductase: NIES4102_17750.
3. 5-Amino-6-(5'-phosphoribosylamino)uracil <=> 5-Amino-6-(5'-phospho-D-ribitylamino)uracil. 5-Amino-6-(5'-phospho-D-ribitylamino)uracil + NADP+ <=> 5-Amino-6-(5'-phosphoribosylamino)uracil + NADPH + H+ (R03458, EC 1.1.1.193). Catalysed by diaminohydroxyphosphoribosylaminopyrimidine deaminase / 5-amino-6-(5-phosphoribosylamino)uracil reductase: NIES4102_17750.
4. 5-Amino-6-(5'-phospho-D-ribitylamino)uracil <=> 5-Amino-6-(1-D-ribitylamino)uracil. Reaction R07280. No gene is listed for this step.
5. New starting compound: D-Ribulose 5-phosphate <=> L-3,4-Dihydroxybutan-2-one 4-phosphate. D-Ribulose 5-phosphate <=> L-3,4-Dihydroxybutan-2-one 4-phosphate + Formate (R07281, EC 4.1.99.12). Catalysed by 3,4-dihydroxy 2-butanone 4-phosphate synthase / GTP cyclohydrolase II: NIES4102_37550.
6. 5-Amino-6-(1-D-ribitylamino)uracil + L-3,4-Dihydroxybutan-2-one 4-phosphate <=> 6,7-Dimethyl-8-(D-ribityl)lumazine. 5-Amino-6-(1-D-ribitylamino)uracil + L-3,4-Dihydroxybutan-2-one 4-phosphate <=> 6,7-Dimethyl-8-(D-ribityl)lumazine + 2 H2O + Orthophosphate (R04457, EC 2.5.1.78). Catalysed by 6,7-dimethyl-8-ribityllumazine synthase: NIES4102_25750.
7. 6,7-Dimethyl-8-(D-ribityl)lumazine <=> Riboflavin. 2 6,7-Dimethyl-8-(D-ribityl)lumazine <=> Riboflavin + 5-Amino-6-(1-D-ribitylamino)uracil (R00066, EC 2.5.1.9). Catalysed by riboflavin synthase: NIES4102_16380.
8. Riboflavin <=> FMN. ATP + Riboflavin <=> ADP + FMN (R00549, EC 2.7.1.26). Catalysed by riboflavin kinase / FMN adenylyltransferase: NIES4102_34510.
9. FMN <=> FAD. ATP + FMN <=> Diphosphate + FAD (R00161, EC 2.7.7.2). Catalysed by riboflavin kinase / FMN adenylyltransferase: NIES4102_34510.

Shikimate pathway, phosphoenolpyruvate + erythrose-4P => chorismate (module M00022, partly present):
1. Phosphoenolpyruvate + D-Erythrose 4-phosphate <=> 2-Dehydro-3-deoxy-D-arabino-heptonate 7-phosphate. Phosphoenolpyruvate + D-Erythrose 4-phosphate + H2O <=> 2-Dehydro-3-deoxy-D-arabino-heptonate 7-phosphate + Orthophosphate (R01826, EC 2.5.1.54). Catalysed by 3-deoxy-7-phosphoheptulonate synthase: NIES4102_34340; 3-deoxy-7-phosphoheptulonate synthase: NIES4102_04880.
2. 2-Dehydro-3-deoxy-D-arabino-heptonate 7-phosphate <=> 3-Dehydroquinate. 2-Dehydro-3-deoxy-D-arabino-heptonate 7-phosphate <=> 3-Dehydroquinate + Orthophosphate (R03083, EC 4.2.3.4). Catalysed by 3-dehydroquinate synthase: NIES4102_20260.
3. 3-Dehydroquinate <=> 3-Dehydroshikimate. 3-Dehydroquinate <=> 3-Dehydroshikimate + H2O (R03084, EC 4.2.1.10). Catalysed by 3-dehydroquinate dehydratase II: NIES4102_30540.
4. 3-Dehydroshikimate <=> Shikimate. Reaction R02413. No gene is listed for this step.
5. Shikimate <=> Shikimate 3-phosphate. ATP + Shikimate <=> ADP + Shikimate 3-phosphate (R02412, EC 2.7.1.71). Catalysed by shikimate kinase: aroK (NIES4102_24050).
6. Shikimate 3-phosphate <=> 5-O-(1-Carboxyvinyl)-3-phosphoshikimate. Phosphoenolpyruvate + Shikimate 3-phosphate <=> Orthophosphate + 5-O-(1-Carboxyvinyl)-3-phosphoshikimate (R03460, EC 2.5.1.19). Catalysed by 3-phosphoshikimate 1-carboxyvinyltransferase: aroA (NIES4102_36220).
7. 5-O-(1-Carboxyvinyl)-3-phosphoshikimate <=> Chorismate. 5-O-(1-Carboxyvinyl)-3-phosphoshikimate <=> Chorismate + Orthophosphate (R01714, EC 4.2.3.5). Catalysed by chorismate synthase: NIES4102_05560.

Phenylalanine biosynthesis, chorismate => phenylpyruvate => phenylalanine (module M00024, partly present):
1. Chorismate <=> Prephenate (R01715, EC 5.4.99.5). Catalysed by chorismate mutase: NIES4102_26560.
2. Prephenate <=> Phenylpyruvate. Prephenate <=> Phenylpyruvate + H2O + CO2 (R01373, EC 4.2.1.51). Catalysed by prephenate dehydratase: NIES4102_36990.
3. Phenylpyruvate <=> L-Phenylalanine. L-Phenylalanine + 2-Oxoglutarate <=> Phenylpyruvate + L-Glutamate (R00694, EC 2.6.1.1, 2.6.1.9). Catalysed by aspartate aminotransferase: NIES4102_24930; histidinol-phosphate aminotransferase: NIES4102_25370.

Trehalose biosynthesis, D-glucose-1P => trehalose (module M00565, partly present):
1. D-Glucose 1-phosphate <=> ADP-glucose. ATP + D-Glucose 1-phosphate <=> Diphosphate + ADP-glucose (R00948, EC 2.7.7.27). Catalysed by glucose-1-phosphate adenylyltransferase: NIES4102_21410.
2. ADP-glucose <=> Amylose. ADP-glucose + Amylose <=> ADP + Amylose (R02421, EC 2.4.1.21). Catalysed by starch synthase: glgA_1 (NIES4102_23980), glgA_2 (NIES4102_37530).
3. Amylose <=> Starch (R02110, EC 2.4.1.18). Catalysed by 1,4-alpha-glucan branching enzyme: NIES4102_08280; 1,4-alpha-glucan branching enzyme: NIES4102_16340.
4. Starch <=> Maltodextrin. Reaction R11261. No gene is listed for this step.
5. Maltodextrin <=> 1-alpha-D-[(1->4)-alpha-D-Glucosyl](n-1)-alpha-D-glucopyranoside. Reaction R01824. No gene is listed for this step.
6. 1-alpha-D-[(1->4)-alpha-D-Glucosyl](n-1)-alpha-D-glucopyranoside <=> alpha,alpha-Trehalose. Reaction R11256. No gene is listed for this step.

Further reactions:
* trans-Anhydromevalonate 5-phosphate <=> Isopentenyl phosphate. trans-Anhydromevalonate 5-phosphate <=> Isopentenyl phosphate + CO2 (R12895, EC 4.1.1.126). Catalysed by flavin prenyltransferase: NIES4102_36200.
* Chorismate <=> 4-Hydroxybenzoate. 4-Hydroxybenzoate + Pyruvate <=> Chorismate (R01302, EC 4.1.3.40). Catalysed by chorismate lyase: NIES4102_11610.
* 4-Hydroxybenzoate + all-trans-Polyprenyl diphosphate <=> 4-Hydroxy-3-polyprenylbenzoate. all-trans-Polyprenyl diphosphate + 4-Hydroxybenzoate <=> 4-Hydroxy-3-polyprenylbenzoate + Diphosphate (R05000, EC 2.5.1.39). Catalysed by 4-hydroxybenzoate polyprenyltransferase: NIES4102_25110.
* 4-Hydroxy-3-polyprenylbenzoate <=> 2-Polyprenylphenol. 2-Polyprenylphenol + CO2 <=> 4-Hydroxy-3-polyprenylbenzoate (R04985, EC 4.1.1.98). Catalysed by 4-hydroxy-3-polyprenylbenzoate decarboxylase: NIES4102_34850; flavin prenyltransferase: NIES4102_36200.
* 2-Polyprenyl-6-methoxyphenol <=> 2-Methoxy-6-all-trans-polyprenyl-1,4-benzoquinol. 2-Polyprenyl-6-methoxyphenol + Oxygen <=> 2-Methoxy-6-all-trans-polyprenyl-1,4-benzoquinol + H2O (R12658, EC 1.14.13.-). Catalysed by 2-octaprenyl-6-methoxyphenol hydroxylase: NIES4102_07120.
* D-Fructose 6-phosphate <=> D-Mannose 6-phosphate. D-Mannose 6-phosphate <=> D-Fructose 6-phosphate (R00772, EC 5.3.1.8). Catalysed by mannose-6-phosphate isomerase: manA1 (NIES4102_36900), NIES4102_37200.
* D-Mannose 6-phosphate <=> D-Mannose 1-phosphate (R01818, EC 5.4.2.8). Catalysed by mannose-1-phosphate guanylyltransferase / phosphomannomutase: NIES4102_19620.
* D-Mannose 1-phosphate <=> GDP-mannose. GTP + D-Mannose 1-phosphate <=> Diphosphate + GDP-mannose (R00885, EC 2.7.7.13). Catalysed by mannose-1-phosphate guanylyltransferase: NIES4102_31200; mannose-1-phosphate guanylyltransferase / phosphomannomutase: NIES4102_19620.
* Uroporphyrinogen III <=> Precorrin 2. 2 S-Adenosyl-L-methionine + Uroporphyrinogen III <=> 2 S-Adenosyl-L-homocysteine + Precorrin 2 (R03194, EC 2.1.1.107). Catalysed by uroporphyrin-III C-methyltransferase: NIES4102_06090; uroporphyrinogen III methyltransferase / synthase: NIES4102_06360.
* Anthraniloyl-CoA <=> 2-Methylquinolin-4-ol. Anthraniloyl-CoA + 2 Malonyl-CoA <=> 2-Methylquinolin-4-ol + 3 CO2 + 3 CoA (R12049, EC 2.3.1.-). Catalysed by acyl carrier protein: acpP (NIES4102_36690).
* Indoleglycerol phosphate <=> Indole. Indoleglycerol phosphate <=> Indole + D-Glyceraldehyde 3-phosphate (R02340, EC 4.2.1.20). Catalysed by tryptophan synthase alpha chain: trpA; tryptophan synthase beta chain: NIES4102_05200.
* L-Methionine <=> S-Adenosyl-L-methionine. Orthophosphate + Diphosphate + S-Adenosyl-L-methionine <=> ATP + L-Methionine + H2O (R00177, EC 2.5.1.6). Catalysed by S-adenosylmethionine synthetase: NIES4102_35980.
* Acetyl-CoA + Oxaloacetate <=> Citrate. Citrate + CoA <=> Acetyl-CoA + H2O + Oxaloacetate (R00351, EC 2.3.3.5). Catalysed by 2-methylcitrate synthase: NIES4102_12520.
* Citrate <=> cis-Aconitate. Citrate <=> cis-Aconitate + H2O (R01325, EC 4.2.1.3). Catalysed by aconitate hydratase 2 / 2-methylisocitrate dehydratase: acnB (NIES4102_05170).
* cis-Aconitate <=> Isocitrate. Isocitrate <=> cis-Aconitate + H2O (R01900, EC 4.2.1.3). Catalysed by aconitate hydratase 2 / 2-methylisocitrate dehydratase: acnB.
* L-Arogenate <=> L-Tyrosine. L-Arogenate + NADP+ <=> L-Tyrosine + CO2 + NADPH + H+ (R00733, EC 1.3.1.78). Catalysed by arogenate dehydrogenase (NADP+): NIES4102_24130.
* L-Arogenate <=> L-Phenylalanine. L-Arogenate <=> L-Phenylalanine + H2O + CO2 (R00691, EC 4.2.1.51). Catalysed by prephenate dehydratase: NIES4102_36990.
* 2-Methyl-6-solanyl-1,4-benzoquinol <=> Plastoquinol-9. S-Adenosyl-L-methionine + 2-Methyl-6-solanyl-1,4-benzoquinol <=> S-Adenosyl-L-homocysteine + Plastoquinol-9 (R10709, EC 2.1.1.295). Catalysed by MPBQ/MSBQ methyltransferase: NIES4102_10550.
* L-Histidine => Hercynine. L-Histidine + 3 S-Adenosyl-L-methionine + H+ <=> Hercynine + 3 S-Adenosyl-L-homocysteine (R01169, EC 2.1.1.44). Catalysed by L-histidine Nalpha-methyltransferase: NIES4102_00650.
* trans,trans-Farnesyl diphosphate <=> di-trans,poly-cis-Undecaprenyl diphosphate. trans,trans-Farnesyl diphosphate + 8 Isopentenyl diphosphate <=> di-trans,poly-cis-Undecaprenyl diphosphate + 8 Diphosphate (R06447, EC 2.5.1.31). Catalysed by undecaprenyl diphosphate synthase: NIES4102_21600, NIES4102_38500.
* Acyl-carrier protein + Malonyl-CoA <=> Malonyl-[acyl-carrier protein]. Malonyl-CoA + Acyl-carrier protein <=> CoA + Malonyl-[acyl-carrier protein] (R01626, EC 2.3.1.39). Catalysed by [acyl-carrier-protein] S-malonyltransferase: NIES4102_28240.
* Acetyl-CoA <=> Malonyl-CoA. ATP + Acetyl-CoA + HCO3- <=> ADP + Orthophosphate + Malonyl-CoA (R00742, EC 6.4.1.2). Catalysed by acetyl-CoA carboxylase, biotin carboxylase subunit: accC (NIES4102_10010); acetyl-CoA carboxylase carboxyl transferase subunit alpha: accA (NIES4102_20110); acetyl-CoA carboxylase carboxyl transferase subunit beta: NIES4102_36310; acetyl-CoA carboxylase biotin carboxyl carrier protein: NIES4102_04970.
* Acetate <=> Acetyl-CoA. ATP + Acetate + CoA <=> AMP + Diphosphate + Acetyl-CoA (R00235, EC 6.2.1.1). Catalysed by acetyl-CoA synthetase: acsA (NIES4102_24190).
* cis-beta-D-Glucosyl-2-hydroxycinnamate <=> cis-2-Hydroxycinnamate. cis-beta-D-Glucosyl-2-hydroxycinnamate + H2O <=> cis-2-Hydroxycinnamate + D-Glucose (R04998, EC 3.2.1.21). Catalysed by beta-glucosidase: NIES4102_23920.
* Malonyl-CoA <=> 3-Hydroxyhexadeca-4,6,8,10,12,14-hexaenoyl-[acp]. 8 Malonyl-CoA + 7 NADPH + 7 H+ + Acyl-carrier protein <=> 3-Hydroxyhexadeca-4,6,8,10,12,14-hexaenoyl-[acp] + 8 CoA + 8 CO2 + 6 H2O + 7 NADP+ (R11435). Catalysed by enediyne polyketide synthase: NIES4102_18930.
* Malonyl-CoA <=> Dodecanoyl-[acyl-carrier protein]. Malonyl-CoA + Acetyl-CoA <=> Dodecanoyl-[acyl-carrier protein] (R11671). Catalysed by 3-oxoacyl-[acyl-carrier protein] reductase: NIES4102_10910; enoyl-[acyl-carrier protein] reductase I: NIES4102_25860; [acyl-carrier-protein] S-malonyltransferase: NIES4102_28240.
* L-Aspartate <=> Oxaloacetate. L-Aspartate + 2-Oxoglutarate <=> Oxaloacetate + L-Glutamate (R00355, EC 2.6.1.1). Catalysed by aspartate aminotransferase: NIES4102_24930.
* Pyruvate <=> Phosphoenolpyruvate. ATP + Pyruvate + H2O <=> AMP + Phosphoenolpyruvate + Orthophosphate (R00199, EC 2.7.9.2). Catalysed by pyruvate, water dikinase: NIES4102_19730, NIES4102_36400.
* Pyruvate <=> Phosphoenolpyruvate. ATP + Pyruvate <=> ADP + Phosphoenolpyruvate (R00200, EC 2.7.1.40). Catalysed by pyruvate kinase: NIES4102_32530.
* Pyruvate <=> Acetyl-CoA. Pyruvate + CoA + NAD+ <=> Acetyl-CoA + CO2 + NADH + H+ (R00209, EC 1.2.1.104). Catalysed by pyruvate dehydrogenase E1 component subunit alpha: NIES4102_06180; pyruvate dehydrogenase E1 component subunit beta: acoB (NIES4102_32170); dihydrolipoyl dehydrogenase: NIES4102_29720; pyruvate dehydrogenase E2 component (dihydrolipoyllysine-residue acetyltransferase): NIES4102_07110.
* 4-Coumarate <=> 4-Hydroxystyrene. 4-Coumarate <=> 4-Hydroxystyrene + CO2 (R02952, EC 4.1.1.102). Catalysed by flavin prenyltransferase: NIES4102_36200.
* L-Tyrosine <=> 3-(4-Hydroxyphenyl)pyruvate. L-Tyrosine + 2-Oxoglutarate <=> 3-(4-Hydroxyphenyl)pyruvate + L-Glutamate (R00734, EC 2.6.1.1, 2.6.1.9). Catalysed by aspartate aminotransferase: NIES4102_24930; histidinol-phosphate aminotransferase: NIES4102_25370.
* Geranylgeranyl diphosphate <=> Phytyl diphosphate. Geranylgeranyl diphosphate + 3 H+ + 3 NADPH <=> Phytyl diphosphate + 3 NADP+ (R02063, EC 1.3.1.83). Catalysed by geranylgeranyl diphosphate/geranylgeranyl-bacteriochlorophyllide a reductase: chlP (NIES4102_17970).
* Geranylgeranyl diphosphate <=> all-trans-Nonaprenyl diphosphate. Geranylgeranyl diphosphate + 5 Isopentenyl diphosphate <=> all-trans-Nonaprenyl diphosphate + 5 Diphosphate (R09251, EC 2.5.1.85). Catalysed by all-trans-nonaprenyl-diphosphate synthase: NIES4102_32230.
* Dimethylallyl diphosphate <=> tRNA containing 6-isopentenyladenosine. Dimethylallyl diphosphate + tRNA adenine <=> Diphosphate + tRNA containing 6-isopentenyladenosine (R01122, EC 2.5.1.75). Catalysed by tRNA dimethylallyltransferase: NIES4102_24500.
* Dimethylallyl diphosphate <=> 1-Hydroxy-2-methyl-2-butenyl 4-diphosphate. Dimethylallyl diphosphate + 2 Oxidized ferredoxin + H2O <=> 1-Hydroxy-2-methyl-2-butenyl 4-diphosphate + 2 Reduced ferredoxin + 2 H+ (R08210, EC 1.17.7.4). Catalysed by 4-hydroxy-3-methylbut-2-en-1-yl diphosphate reductase: NIES4102_27890.
* Isochorismate <=> Salicylate. Isochorismate <=> Salicylate + Pyruvate (R06602, EC 4.2.99.21). Catalysed by isochorismate pyruvate lyase: NIES4102_33970.
* L-Valine <=> 3-Methyl-2-oxobutanoic acid. L-Valine + Pyruvate <=> 3-Methyl-2-oxobutanoic acid + L-Alanine (R01215, EC 2.6.1.66). Catalysed by valine--pyruvate aminotransferase: NIES4102_27780.
* 2-Oxoglutarate <=> Succinyl-CoA. 2-Oxoglutarate + CoA + NAD+ <=> Succinyl-CoA + CO2 + NADH + H+ (R08549, EC 1.2.1.105). Catalysed by dihydrolipoyl dehydrogenase: NIES4102_29720.
* L-Glutamate <=> L-Glutamyl 5-phosphate. ATP + L-Glutamate <=> ADP + L-Glutamyl 5-phosphate (R00239, EC 2.7.2.11). Catalysed by glutamate 5-kinase: NIES4102_16110.
* L-Glutamate <=> N-Acetyl-L-glutamate. Acetyl-CoA + L-Glutamate <=> CoA + N-Acetyl-L-glutamate (R00259, EC 2.3.1.1). Catalysed by glutamate N-acetyltransferase / amino-acid N-acetyltransferase: argJ (NIES4102_18600).
* N-Acetyl-L-glutamate <=> N-Acetyl-L-glutamate 5-phosphate. ATP + N-Acetyl-L-glutamate <=> ADP + N-Acetyl-L-glutamate 5-phosphate (R02649, EC 2.7.2.8). Catalysed by acetylglutamate kinase: NIES4102_24060.
* Uroporphyrinogen I <=> Coproporphyrinogen I. Uroporphyrinogen I <=> Coproporphyrinogen I + 4 CO2 (R04972, EC 4.1.1.37). Catalysed by uroporphyrinogen decarboxylase: NIES4102_07020.
* Protoporphyrin <=> Magnesium protoporphyrin. ATP + Protoporphyrin + Magnesium cation + H2O <=> ADP + Orthophosphate + Magnesium protoporphyrin + 2 H+ (R03877, EC 6.6.1.1). Catalysed by magnesium chelatase subunit H: chlH2 (NIES4102_10080), NIES4102_11330; magnesium chelatase subunit D: NIES4102_38550; magnesium chelatase subunit I: chlI (NIES4102_37810).
* Magnesium protoporphyrin <=> Magnesium protoporphyrin monomethyl ester. S-Adenosyl-L-methionine + Magnesium protoporphyrin <=> S-Adenosyl-L-homocysteine + Magnesium protoporphyrin monomethyl ester (R04237, EC 2.1.1.11). Catalysed by magnesium-protoporphyrin O-methyltransferase: NIES4102_32680.
* Magnesium protoporphyrin monomethyl ester <=> 13(1)-Hydroxy-magnesium-protoporphyrin IX 13-monomethyl ester. Magnesium protoporphyrin monomethyl ester + NADPH + H+ + Oxygen <=> 13(1)-Hydroxy-magnesium-protoporphyrin IX 13-monomethyl ester + NADP+ + H2O (R06265, EC 1.14.13.81). Catalysed by magnesium-protoporphyrin IX monomethyl ester (oxidative) cyclase: NIES4102_11510, NIES4102_38690.
* 13(1)-Hydroxy-magnesium-protoporphyrin IX 13-monomethyl ester <=> 13(1)-Oxo-magnesium-protoporphyrin IX 13-monomethyl ester. 13(1)-Hydroxy-magnesium-protoporphyrin IX 13-monomethyl ester + NADPH + H+ + Oxygen <=> 13(1)-Oxo-magnesium-protoporphyrin IX 13-monomethyl ester + NADP+ + 2 H2O (R06266, EC 1.14.13.81). Catalysed by magnesium-protoporphyrin IX monomethyl ester (oxidative) cyclase: NIES4102_11510, NIES4102_38690.
* 13(1)-Oxo-magnesium-protoporphyrin IX 13-monomethyl ester <=> Divinylprotochlorophyllide. 13(1)-Oxo-magnesium-protoporphyrin IX 13-monomethyl ester + NADPH + H+ + Oxygen <=> Divinylprotochlorophyllide + NADP+ + 2 H2O (R06267, EC 1.14.13.81). Catalysed by magnesium-protoporphyrin IX monomethyl ester (oxidative) cyclase: NIES4102_11510, NIES4102_38690.
* Biliverdin <=> (3Z)-Phycocyanobilin. Biliverdin + 4 Reduced ferredoxin <=> (3Z)-Phycocyanobilin + 4 Oxidized ferredoxin (R05817, EC 1.3.7.5). Catalysed by phycocyanobilin:ferredoxin oxidoreductase: NIES4102_26370, NIES4102_35570.
* Biliverdin <=> 15,16-Dihydrobiliverdin. Biliverdin + Reduced ferredoxin <=> 15,16-Dihydrobiliverdin + Oxidized ferredoxin (R05818, EC 1.3.7.2). Catalysed by 15,16-dihydrobiliverdin:ferredoxin oxidoreductase: NIES4102_25510.
* 15,16-Dihydrobiliverdin <=> (3Z)-Phycoerythrobilin. 15,16-Dihydrobiliverdin + Reduced ferredoxin <=> (3Z)-Phycoerythrobilin + Oxidized ferredoxin (R05819, EC 1.3.7.3). Catalysed by phycoerythrobilin:ferredoxin oxidoreductase: NIES4102_25500.
* Heme <=> Heme O. Heme + H2O + trans,trans-Farnesyl diphosphate <=> Heme O + Diphosphate (R07411, EC 2.5.1.141). Catalysed by heme o synthase: ctaB (NIES4102_31030).
* Heme O <=> Heme A. Heme O + H2O + 2 Acceptor <=> Heme A + 2 Reduced acceptor (R07412, EC 1.17.99.9). Catalysed by heme a synthase: NIES4102_31040.
* Heme <=> Biliverdin. Heme + 6 Reduced ferredoxin + 3 Oxygen + 6 H+ <=> Biliverdin + Fe2+ + CO + 6 Oxidized ferredoxin + 3 H2O (R11579, EC 1.14.15.20). Catalysed by heme oxygenase (biliverdin-producing, ferredoxin): ho1 (NIES4102_34820), NIES4102_38710.
* 3-Phospho-D-glycerate <=> 3-Phospho-D-glyceroyl phosphate. ATP + 3-Phospho-D-glycerate <=> ADP + 3-Phospho-D-glyceroyl phosphate (R01512, EC 2.7.2.3). Catalysed by phosphoglycerate kinase: NIES4102_10830.
* 3-Phospho-D-glycerate <=> 3-Phosphonooxypyruvate. 3-Phospho-D-glycerate + NAD+ <=> 3-Phosphonooxypyruvate + NADH + H+ (R01513, EC 1.1.1.95). Catalysed by D-3-phosphoglycerate dehydrogenase / 2-oxoglutarate reductase: NIES4102_29790.
* L-Serine <=> Pyruvate. L-Serine <=> Pyruvate + Ammonia (R00220, EC 4.3.1.19). Catalysed by threonine dehydratase: NIES4102_08220.
* L-Homocysteine <=> L-Methionine. 5-Methyltetrahydrofolate + L-Homocysteine <=> Tetrahydrofolate + L-Methionine (R00946, EC 2.1.1.13). Catalysed by 5-methyltetrahydrofolate--homocysteine methyltransferase: NIES4102_25160.
* 2-(2'-Methylthio)ethylmalic acid <=> 3-(2'-Methylthio)ethylmalic acid (R08620, EC 4.2.1.170). Catalysed by 3-isopropylmalate/(R)-2-methylmalate dehydratase large subunit: NIES4102_05430.
* 2-Oxo-5-methylthiopentanoic acid <=> Homomethionine. 2-Oxo-5-methylthiopentanoic acid + L-Amino acid <=> Homomethionine + 2-Oxo acid (R08622, EC 2.6.1.-). Catalysed by branched-chain amino acid aminotransferase: NIES4102_18390.
* 2-Phospho-D-glycerate <=> Phosphoenolpyruvate. 2-Phospho-D-glycerate <=> Phosphoenolpyruvate + H2O (R00658, EC 4.2.1.11). Catalysed by enolase 1/2/3: NIES4102_00300.
* 2-Phospho-D-glycerate <=> 3-Phospho-D-glycerate (R01518, EC 5.4.2.12). Catalysed by 2,3-bisphosphoglycerate-independent phosphoglycerate mutase: NIES4102_25950.
* Ammonia <=> L-Glutamine. L-Glutamine + H2O <=> L-Glutamate + Ammonia (R00256, EC 3.5.1.2, 6.3.5.5). Catalysed by carbamoyl-phosphate synthase large subunit: NIES4102_03530; carbamoyl-phosphate synthase small subunit: NIES4102_15530; phosphoribosylformylglycinamidine synthase subunit PurQ / glutaminase: NIES4102_14140.
* L-Proline <=> (S)-1-Pyrroline-5-carboxylate. L-Proline + NAD+ <=> (S)-1-Pyrroline-5-carboxylate + NADH + H+ (R01248, EC 1.5.1.2). Catalysed by pyrroline-5-carboxylate reductase: proC (NIES4102_02440).
